D-Glutamine and D-glutamate metabolism in Lactiplantibacillus plantarum
Subsystem of Lactobacillus plantarum strain CIP104448 (Tjmoutinho/Lactobacillus), a genome-scale metabolic model of Lactiplantibacillus plantarum. It holds 3 reactions and 3 genes.
The model file names no subsystems; reactions are grouped by the subsystem or pathway that their identifiers have in BiGG, VMH, KEGG or MetaCyc, so a group may be only a fragment of its pathway.

1. glutamate racemase, EC 5.1.1.3
   L-Glutamate <-> D-Glutamate  (cytosol)
   Genes: 1590_._145_._peg_._913 or 1590_._145_._peg_._465

2. UDP-N-acetylmuramoyl-L-alanine:D-glutamate ligase(ADP-forming), EC 6.3.2.9
   ATP + D-Glutamate + UDP-N-acetylmuramoyl-L-alanine -> ADP + Phosphate + H+ + UDP-N-acetylmuramoyl-L-alanyl-D-glutamate  (cytosol)
   Genes: 1590_._145_._peg_._455

3. UDP-N-acetylmuramate:L-alanine ligase (ADP-forming), EC 6.3.2.8
   ATP + L-Alanine + UDP-MurNAc -> ADP + Phosphate + H+ + UDP-N-acetylmuramoyl-L-alanine  (cytosol)

Genes: 1590_._145_._peg_._455, 1590_._145_._peg_._913, 1590_._145_._peg_._465